Glutathione metabolism in an organism or community that the file does not name
Subsystem of outputA (diCenzo-GC/Tn-Core), a genome-scale metabolic model of an organism or community that the file does not name. It holds 4 reactions and 4 genes.
The model file names no subsystems; reactions are grouped by the subsystem or pathway that their identifiers have in BiGG, VMH, KEGG or MetaCyc, so a group may be only a fragment of its pathway.

1. glutathione hydralase (periplasmic) (rxn00350_c0), EC 2.3.2.2, 3.4.19.13
   H2O + GSH ⇌ L-Glutamate + Cys-Gly  (cytosol)
   Genes: smb20585

2. L-Glutamate:L-cysteine gamma-ligase (ADP-forming) (rxn00646_c0), EC 6.3.2.2
   ATP + L-Cysteine + L-Glutamate → H+ + ADP + Phosphate + gamma-Glutamylcysteine  (cytosol)
   Genes: smc00825

3. membrane alanyl aminopeptidase (rxn00650_c0), EC 3.4.11.1, 3.4.11.2, 3.4.11.23
   H2O + Cys-Gly ⇌ Glycine + L-Cysteine  (cytosol)
   Genes: smc00585

4. glutathione:NADP+ oxidoreductase (rxn00086_c0), EC 1.6.4.2, 1.8.1.7
   NADP + 2 GSH ⇌ H+ + NADPH + Oxidized glutathione  (cytosol)
   Genes: smc00154

Genes: smc00585, smc00825, smb20585, smc00154